Methane metabolism in Mesorhizobium loti NZP2037
Subsystem of KBase model GCF_001676765.1, a genome-scale metabolic model of Mesorhizobium loti NZP2037. It holds 3 reactions and 4 genes.
The model file names no subsystems; reactions are grouped by the subsystem or pathway that their identifiers have in BiGG, VMH, KEGG or MetaCyc, so a group may be only a fragment of its pathway.

1. ATP:D-fructose-6-phosphate 1-phosphotransferase (rxn00545_c0), EC 2.7.1.11
   ATP + D-fructose-6-phosphate <-> ADP + H+ + D-fructose-1,6-bisphosphate  (cytosol)
   Genes: A9174_RS29530

2. D-Fructose-1,6-bisphosphate 1-phosphohydrolase (rxn00549_c0), EC 3.1.3.11
   H2O + D-fructose-1,6-bisphosphate -> Phosphate + D-fructose-6-phosphate  (cytosol)
   Genes: A9174_RS21260

3. D-fructose-1,6-bisphosphate D-glyceraldehyde-3-phosphate-lyase (glycerone-phosphate-forming) (rxn00786_c0), EC 4.1.2.13
   D-fructose-1,6-bisphosphate <-> Glycerone-phosphate + Glyceraldehyde3-phosphate  (cytosol)
   Genes: A9174_RS29245 or A9174_RS06995